Purine catabolism in Escherichia coli KTE173
Subsystem of AGORA2 Escherichia coli KTE173, a genome-scale metabolic model of Escherichia coli KTE173, version 2.01. It holds 17 reactions and 26 genes.

- 5-amino-1-(5-phospho-D-ribosyl)imidazole-4-carboxylate + H+ => 5-amino-1-(5-phospho-D-ribosyl)imidazole + CO2 in the cytosol. 5aizc decarboxylase (EC 4.1.1.21), encoded by (A133_RS18775 and A133_RS18770) or A133_RS18775 or A133_RS18770.
- 5-Hydroxyisourate + H2O <=> 5-Hydroxy-2-oxo-4-ureido-2,5-dihydro-1H-imidazole-5-carboxylate + H+ in the cytosol. 5-Hydroxyisourate amidohydrolase, encoded by WP_000126542.1 or A133_RS16350.
- Adenosine + H2O + H+ => Inosine + Ammonium in the cytosol. Adenosine Deaminase (EC 3.5.4.4), encoded by A133_RS13895 or WP_000567530.1.
- Inosine + phosphate <=> Hypoxanthine + alpha-D-Ribose 1-phosphate in the cytosol. Purine-Nucleoside Phosphorylase (Inosine) (EC 2.4.2.1, 2.4.2.15), encoded by A133_RS21505 or A133_RS09715 or (WP_000283881.1 or WP_000224877.1).
- Deoxyinosine + phosphate <=> 2-Deoxy-D-ribose 1-phosphate + Hypoxanthine in the cytosol. Purine-Nucleoside Phosphorylase (Deoxyinosine) (EC 2.4.2.1, 2.4.2.4), encoded by A133_RS21505 or A133_RS09715 or (WP_000283881.1 or WP_000224877.1).
- 2-deoxyadenosine + phosphate <=> 2-Deoxy-D-ribose 1-phosphate + Adenine in the cytosol. Purine-Nucleoside Phosphorylase (Deoxyadenosine) (EC 2.4.2.1), encoded by A133_RS21505 or A133_RS09715 or (WP_000224877.1 or WP_000283881.1).
- Deoxyguanosine + phosphate <=> 2-Deoxy-D-ribose 1-phosphate + Guanine in the cytosol. Purine-Nucleoside Phosphorylase (Deoxyguanosine) (EC 2.4.2.1, 2.4.2.4), encoded by A133_RS21505 or A133_RS09715 or (WP_000283881.1 or WP_000224877.1).
- Guanine + H2O + H+ => Ammonium + Xanthine in the cytosol. Guanine Deaminase (EC 3.5.4.3), encoded by (WP_001296347.1 or A133_RS07475) or (A133_RS13895 or WP_000567530.1).
- Diphosphate + Xanthosine 5-phosphate <=> 5-Phospho-alpha-D-ribose 1-diphosphate + Xanthine in the cytosol. Xanthine phosphoribosyltransferase, reversible (EC 2.4.2.22, 2.4.2.8), encoded by A133_RS20760 or A133_RS20225 or WP_001291991.1.
- H2O + NAD+ + Xanthine => H+ + NADH + Urate in the cytosol. Xanthine:NAD+ Oxidoreductase (EC 1.17.1.4), encoded by A133_RS07555 and A133_RS07550 and A133_RS07560.
- Guanosine + phosphate <=> Guanine + alpha-D-Ribose 1-phosphate in the cytosol. Purine-Nucleoside Phosphorylase (Guanosine) (EC 2.4.2.1, 2.4.2.15), encoded by A133_RS21505 or A133_RS09715 or (WP_000283881.1 or WP_000224877.1).
- Nebularine + phosphate <=> Purine + alpha-D-Ribose 1-phosphate in the cytosol. Purine nucleoside:orthophosphate ribosyltransferase, encoded by WP_000224877.1 or WP_000283881.1.
- Adenosine + H2O => Adenine + D-ribose in the cytosol. adenosine hydrolase (EC 3.2.2.8), encoded by A133_RS21270 or A133_RS11135.
- Allantoin + H2O => allantoate + H+ in the cytosol. allantoinase (EC 3.5.2.5), encoded by A133_RS18825.
- H2O + IMP => Inosine + phosphate in the cytosol. 5-Nucleotidase (IMP) (EC 3.1.3.5, 3.1.3.99), encoded by A133_RS00330 or A133_RS18980.
- NAD+ + (-)-Ureidoglycolate => H+ + NADH + Oxalureate in the cytosol. ureidoglycolate dehydrogenase (EC 1.1.1.154), encoded by (A133_RS18800 or WP_000214542.1 or WP_000703882.1) or (WP_000214542.1 or A133_RS18800 or WP_000703882.1).
- NADP+ + (-)-Ureidoglycolate <=> H+ + NADPH + Oxalureate in the cytosol. (S)-urdglyc[c]:nad[c]P+ oxidoreductase (EC 1.1.1.154), encoded by (A133_RS18800 or WP_000214542.1 or WP_000703882.1) or (A133_RS18800 or WP_000214542.1 or WP_000703882.1).